One subsystem of AGORA2 Pseudomonas aeruginosa 9BR, a genome-scale metabolic model of Pseudomonas aeruginosa 9BR, version 2.01: 194 reactions and 81 genes (part 2 of 2).
Reactions are grouped by the subsystem they have in other AGORA2 strains.

- 1-isotetradecanoyl-sn-glycerol 3-phosphate (12-methyl-tridecanoyl, iso-C14) + fa1coa,Iso-C14:0 CoA Isotetradecanoyl-CoA => CoA + H+ + 1,2-diisotetradecanoyl-sn-glycerol 3-phosphate (12-methyl-tridecanoyl, iso-C14) in the cytoplasm. isotetradecanoyl-1-acylglycerol-3-phosphate O-acyltransferase (EC 2.3.1.51), encoded by GW5_RS0125035 or GW5_RS0100055 or GW5_RS0101845 or WP_019725665.1 or GW5_RS0114220 or WP_003455468.1 or WP_003113327.1. MetaNetX MNXR28673.
- CTP + H+ + 1,2-diisotetradecanoyl-sn-glycerol 3-phosphate (12-methyl-tridecanoyl, iso-C14) => CDP-1,2-diisotetradecanoylglycerol (12-methyl-tridecanoyl, iso-C14) + Diphosphate in the cytoplasm. isotetradecanoyl-phosphatidate cytidylyltransferase (EC 2.7.7.41), encoded by GW5_RS0114215 or WP_003092388.1 or WP_003089962.1 or GW5_RS0120930. MetaNetX MNXR80503.
- CDP-1,2-diisotetradecanoylglycerol (12-methyl-tridecanoyl, iso-C14) + Glycerol 3-phosphate => CMP + H+ + Phosphatidylglycerophosphate (12-methyltridecanoyl, iso-C14) in the cytoplasm. isotetradecanoyl-CDPdiacylglycerolsn-glycerol-3-phosphate 3-phosphatidyltransferase (EC 2.7.8.5), encoded by WP_003090349.1 or GW5_RS0115025 or GW5_RS0114240. MetaNetX MNXR28718.
- H2O + Phosphatidylglycerophosphate (12-methyltridecanoyl, iso-C14) => Phosphatidylglycerol (12-methyltridecanoyl, iso-C14) + phosphate in the cytoplasm. isotetradecanoyl-Phosphatidylglycerophosphate phosphohydrolase (EC 3.1.3.27), encoded by WP_003093304.1 or GW5_RS0123470. MetaNetX MNXR28724.
- CDP-1,2-diisotetradecanoylglycerol (12-methyl-tridecanoyl, iso-C14) + L-serine => CMP + H+ + Phosphatidylserine (12-methyl-tridecanoyl, iso-C14) in the cytoplasm. isotetradecanoyl-CDPdiacylglycerol-serine O-phosphatidyltransferase (EC 2.7.8.8), encoded by GW5_RS0127445. MetaNetX MNXR28685.
- H+ + Phosphatidylserine (12-methyl-tridecanoyl, iso-C14) => CO2 + Phosphatidylethanolamine (12-methyl-tridecanoyl, iso-C14) in the cytoplasm. isotetradecanoyl-phosphatidylserine decarboxylase (EC 4.1.1.65), encoded by GW5_RS0128825. MetaNetX MNXR28691.
- Glycerol 3-phosphate + H+ + fa3coa,Iso-C15:0 CoA Isopentadecanoyl-CoA => 1-isopentadecanoyl-sn-glycerol 3-phosphate (13-methyl-tetradecanoyl, iso-C15) + CoA in the cytoplasm. isopentadecanoyl-glycerol-3-phosphate O-acyltransferase (EC 2.3.1.15), encoded by WP_003085061.1 or GW5_RS0121040 or (GW5_RS0117485 and GW5_RS0103225). MetaNetX MNXR28665.
- 1-isopentadecanoyl-sn-glycerol 3-phosphate (13-methyl-tetradecanoyl, iso-C15) + fa3coa,Iso-C15:0 CoA Isopentadecanoyl-CoA => CoA + H+ + 1,2-diisopentadecanoyl-sn-glycerol 3-phosphate (13-methyl-tetradecanoyl, iso-C15) in the cytoplasm. isopentadecanoyl-1-acylglycerol-3-phosphate O-acyltransferase (EC 2.3.1.51), encoded by WP_003113327.1 or GW5_RS0114220 or WP_003455468.1 or WP_019725665.1 or GW5_RS0101845 or GW5_RS0125035 or GW5_RS0100055. MetaNetX MNXR28674.
- CTP + H+ + 1,2-diisopentadecanoyl-sn-glycerol 3-phosphate (13-methyl-tetradecanoyl, iso-C15) => CDP-1,2-diisopentadecanoylglycerol (13-methyl-tetradecanoyl, iso-C15) + Diphosphate in the cytoplasm. isopentadecanoyl-phosphatidate cytidylyltransferase (EC 2.7.7.41), encoded by GW5_RS0114215 or WP_003092388.1 or WP_003089962.1 or GW5_RS0120930. MetaNetX MNXR80504.
- CDP-1,2-diisopentadecanoylglycerol (13-methyl-tetradecanoyl, iso-C15) + Glycerol 3-phosphate => CMP + H+ + Phosphatidylglycerophosphate (13-methyltetradecanoyl, iso-C15) in the cytoplasm. isopentadecanoyl-CDPdiacylglycerolsn-glycerol-3-phosphate 3-phosphatidyltransferase (EC 2.7.8.5), encoded by WP_003090349.1 or GW5_RS0115025 or GW5_RS0114240. MetaNetX MNXR28719.
- H2O + Phosphatidylglycerophosphate (13-methyltetradecanoyl, iso-C15) => Phosphatidylglycerol (13-methyltetradecanoyl, iso-C15) + phosphate in the cytoplasm. isopentadecanoyl-Phosphatidylglycerophosphate phosphohydrolase (EC 3.1.3.27), encoded by GW5_RS0123470 or WP_003093304.1. MetaNetX MNXR28725.
- CDP-1,2-diisopentadecanoylglycerol (13-methyl-tetradecanoyl, iso-C15) + L-serine => CMP + H+ + Phosphatidylserine (13-methyl-tetradecanoyl, iso-C15) in the cytoplasm. isopentadecanoyl-CDPdiacylglycerol-serine O-phosphatidyltransferase (EC 2.7.8.8), encoded by GW5_RS0127445. MetaNetX MNXR28686.
- H+ + Phosphatidylserine (13-methyl-tetradecanoyl, iso-C15) => CO2 + Phosphatidylethanolamine (13-methyl-tetradecanoyl, iso-C15) in the cytoplasm. isopentadecanoyl-phosphatidylserine decarboxylase (EC 4.1.1.65), encoded by GW5_RS0128825. MetaNetX MNXR28692.
- Glycerol 3-phosphate + H+ + fa6coa,Iso-C16:0 CoA Isohexadecanoyl-CoA => 1-isohexadecanoyl-sn-glycerol 3-phosphate (14-methyl-pentadecanoyl, iso-C16) + CoA in the cytoplasm. isohexadecanoyl-glycerol-3-phosphate O-acyltransferase (EC 2.3.1.15), encoded by WP_003085061.1 or GW5_RS0121040 or (GW5_RS0103225 and GW5_RS0117485). MetaNetX MNXR28667.
- 1-isohexadecanoyl-sn-glycerol 3-phosphate (14-methyl-pentadecanoyl, iso-C16) + fa6coa,Iso-C16:0 CoA Isohexadecanoyl-CoA => CoA + H+ + 1,2-diisohexadecanoyl-sn-glycerol 3-phosphate (14-methyl-pentadecanoyl, iso-C16) in the cytoplasm. isohexadecanoyl-1-acylglycerol-3-phosphate O-acyltransferase (EC 2.3.1.51), encoded by GW5_RS0125035 or GW5_RS0100055 or GW5_RS0101845 or WP_003455468.1 or GW5_RS0114220 or WP_019725665.1 or WP_003113327.1. MetaNetX MNXR28676.
- CTP + H+ + 1,2-diisohexadecanoyl-sn-glycerol 3-phosphate (14-methyl-pentadecanoyl, iso-C16) => CDP-1,2-diisohexadecanoylglycerol (14-methyl-pentadecanoyl, iso-C16) + Diphosphate in the cytoplasm. isohexadecanoyl-phosphatidate cytidylyltransferase (EC 2.7.7.41), encoded by GW5_RS0114215 or WP_003092388.1 or WP_003089962.1 or GW5_RS0120930. MetaNetX MNXR80506.
- CDP-1,2-diisohexadecanoylglycerol (14-methyl-pentadecanoyl, iso-C16) + Glycerol 3-phosphate => CMP + H+ + Phosphatidylglycerophosphate (14-methylpentadecanoyl, iso-C16) in the cytoplasm. isohexadecanoyl-CDPdiacylglycerolsn-glycerol-3-phosphate 3-phosphatidyltransferase (EC 2.7.8.5), encoded by GW5_RS0114240 or GW5_RS0115025 or WP_003090349.1. MetaNetX MNXR28721.
- H2O + Phosphatidylglycerophosphate (14-methylpentadecanoyl, iso-C16) => Phosphatidylglycerol (14-methylpentadecanoyl, iso-C16) + phosphate in the cytoplasm. isohexadecanoyl-Phosphatidylglycerophosphate phosphohydrolase (EC 3.1.3.27), encoded by GW5_RS0123470 or WP_003093304.1. MetaNetX MNXR28727.
- CDP-1,2-diisohexadecanoylglycerol (14-methyl-pentadecanoyl, iso-C16) + L-serine => CMP + H+ + Phosphatidylserine (14-methyl-pentadecanoyl, iso-C16) in the cytoplasm. isohexadecanoyl-CDPdiacylglycerol-serine O-phosphatidyltransferase (EC 2.7.8.8), encoded by GW5_RS0127445. MetaNetX MNXR28688.
- H+ + Phosphatidylserine (14-methyl-pentadecanoyl, iso-C16) => CO2 + Phosphatidylethanolamine (14-methyl-pentadecanoyl, iso-C16) in the cytoplasm. isohexadecanoyl-phosphatidylserine decarboxylase (EC 4.1.1.65), encoded by GW5_RS0128825. MetaNetX MNXR28694.
- Glycerol 3-phosphate + fa11coa, Iso-C17:0 CoA Isoheptadecanoyl-CoA => 1-isoheptadecanoyl-sn-glycerol 3-phosphate (15-methyl-hexadecanoyl, iso-C17) + CoA in the cytoplasm. isoheptadecanoyl-glycerol-3-phosphate O-acyltransferase (EC 2.3.1.15), encoded by WP_003085061.1 or GW5_RS0121040 or (GW5_RS0117485 and GW5_RS0103225). MetaNetX MNXR28662.
- 1-isoheptadecanoyl-sn-glycerol 3-phosphate (15-methyl-hexadecanoyl, iso-C17) + fa11coa, Iso-C17:0 CoA Isoheptadecanoyl-CoA => CoA + 1,2-diisoheptadecanoyl-sn-glycerol 3-phosphate (15-methyl-hexadecanoyl, iso-C17) in the cytoplasm. isoheptadecanoyl-1-acylglycerol-3-phosphate O-acyltransferase (EC 2.3.1.51), encoded by WP_003113327.1 or GW5_RS0100055 or GW5_RS0125035 or GW5_RS0101845 or WP_019725665.1 or GW5_RS0114220 or WP_003455468.1. MetaNetX MNXR28672.
- CTP + H+ + 1,2-diisoheptadecanoyl-sn-glycerol 3-phosphate (15-methyl-hexadecanoyl, iso-C17) => CDP-1,2-diisoheptadecanoylglycerol (15-methyl-hexadecanoyl, iso-C17) + Diphosphate in the cytoplasm. isoheptadecanoyl-phosphatidate cytidylyltransferase (EC 2.7.7.41), encoded by WP_003092388.1 or WP_003089962.1 or GW5_RS0120930 or GW5_RS0114215. MetaNetX MNXR80501.
- CDP-1,2-diisoheptadecanoylglycerol (15-methyl-hexadecanoyl, iso-C17) + Glycerol 3-phosphate => CMP + H+ + Phosphatidylglycerophosphate (15-methyl-hexadecanoyl, iso-C17) in the cytoplasm. isoheptadecanoyl-CDPdiacylglycerolsn-glycerol-3-phosphate 3-phosphatidyltransferase (EC 2.7.8.5), encoded by GW5_RS0114240 or WP_003090349.1 or GW5_RS0115025. MetaNetX MNXR28716.
- H2O + Phosphatidylglycerophosphate (15-methyl-hexadecanoyl, iso-C17) => Phosphatidylglycerol (15-methyl-hexadecanoyl, iso-C17) + phosphate in the cytoplasm. isoheptadecanoyl-Phosphatidylglycerophosphate phosphohydrolase (EC 3.1.3.27), encoded by GW5_RS0123470 or WP_003093304.1. MetaNetX MNXR28722.
- CDP-1,2-diisoheptadecanoylglycerol (15-methyl-hexadecanoyl, iso-C17) + L-serine => CMP + H+ + Phosphatidylserine (15-methyl-hexadecanoyl, iso-C17) in the cytoplasm. isoheptadecanoyl-CDPdiacylglycerol-serine O-phosphatidyltransferase (EC 2.7.8.8), encoded by GW5_RS0127445. MetaNetX MNXR28683.
- H+ + Phosphatidylserine (15-methyl-hexadecanoyl, iso-C17) => CO2 + Phosphatidylethanolamine (15-methyl-hexadecanoyl, iso-C17) in the cytoplasm. isoheptadecanoyl-phosphatidylserine decarboxylase (EC 4.1.1.65), encoded by GW5_RS0128825. MetaNetX MNXR28689.
- Glycerol 3-phosphate + NAD+ <=> Dihydroxyacetone phosphate + H+ + NADH in the cytoplasm. Glycerol-3-Phosphate Dehydrogenase (NAD) (EC 1.1.1.94), encoded by GW5_RS0108900 or GW5_RS0108900. MetaNetX MNXR2438.
- Dihydroxyacetone phosphate + H2O => glycerone + phosphate in the cytoplasm. Alkaline Phosphatase (EC 3.1.3.1), encoded by GW5_RS0119195 or WP_003112133.1 or WP_003104245.1 or WP_019726670.1. MetaNetX MNXR662.
- Glycerol 3-phosphate + NADP+ => Dihydroxyacetone phosphate + H+ + NADPH in the cytoplasm. glycerol-3-phosphate dehydrogenase (NADP) (EC 1.1.1.94), encoded by GW5_RS0108900 or GW5_RS0108900. Rhea 11099; KEGG R00844; MetaNetX MNXR99877.
- Glycerol 3-phosphate + Ubiquinone-8 => Dihydroxyacetone phosphate + Ubiquinol-8 in the cytoplasm. glycerol-3-phosphate dehydrogenase (ubiquinone-8) (EC 1.1.99.5), encoded by GW5_RS0129000 or WP_003098460.1. MetaNetX MNXR69074.
- Glycerol 3-phosphate + Menaquinone 8 => Dihydroxyacetone phosphate + Menaquinol 8 in the cytoplasm. glycerol-3-phosphate dehydrogenase (menaquinone-8) (EC 1.1.99.5), encoded by GW5_RS0117770 or GW5_RS0120595. MetaNetX MNXR26706.
- 2-Demethylmenaquinone 8 + Glycerol 3-phosphate => 2-Demethylmenaquinol 8 + Dihydroxyacetone phosphate in the cytoplasm. glycerol-3-phosphate dehydrogenase (demethylmenaquinone-8) (EC 1.1.99.5), encoded by GW5_RS0117770 or GW5_RS0120595. MetaNetX MNXR69075.
- FAD + Glycerol 3-phosphate => Dihydroxyacetone phosphate + FADH2 in the cytoplasm. glycerol 3 phosphate dehydrogenase FAD irreversible, encoded by GW5_RS0117770 or GW5_RS0120595 or GW5_RS0129000 or WP_003098460.1.
- CDP-1,2-ditetradecanoylglycerol + L-serine => CMP + H+ + phosphatidylserine (ditetradecanoyl, n-C14:0) in the cytoplasm. Phosphatidylserine syntase (n-C14:0) (EC 2.7.8.8), encoded by GW5_RS0127445. MetaNetX MNXR69813.
- H+ + phosphatidylserine (ditetradecanoyl, n-C14:0) => CO2 + phosphatidylethanolamine (ditetradecanoyl, n-C14:0) in the cytoplasm. Phosphatidylserine decarboxylase (n-C14:0) (EC 4.1.1.65), encoded by GW5_RS0128825. MetaNetX MNXR69802.
- N-Acyl-L-amino acid + H2O <=> R total + H+ + L-2-Amino acid in the cytoplasm. N-Acyl-L-amino-acid amidohydrolase, encoded by WP_019725961.1.
- ATP + CoA + Pimelate => AMP + Pimeloyl-CoA + Diphosphate in the cytoplasm. 6-carboxyhexanoate-CoA ligase (EC 6.2.1.14), no gene assigned. MetaNetX MNXR1141.
- 1,2-Diacyl-sn-glycerol (didodecanoyl, n-C12:0) + ATP => ADP + H+ + 1,2-didodecanoyl-sn-glycerol 3-phosphate in the cytoplasm. diacylglycerol kinase (n-C12:0) (EC 2.7.1.107), encoded by GW5_RS0120690 or WP_003092226.1. MetaNetX MNXR94179.
- 1,2-Diacyl-sn-glycerol (ditetradecanoyl, n-C14:0) + ATP => ADP + H+ + 1,2-ditetradecanoyl-sn-glycerol 3-phosphate in the cytoplasm. diacylglycerol kinase (n-C14:0) (EC 2.7.1.107), encoded by WP_003092226.1 or GW5_RS0120690. MetaNetX MNXR94180.
- 1,2-Diacyl-sn-glycerol (ditetradec-7-enoyl, n-C14:1) + ATP => ADP + H+ + 1,2-ditetradec-7-enoyl-sn-glycerol 3-phosphate in the cytoplasm. diacylglycerol kinase (n-C14:1) (EC 2.7.1.107), encoded by GW5_RS0120690 or WP_003092226.1. MetaNetX MNXR94181.
- 1,2-Diacyl-sn-glycerol (dihexadecanoyl, n-C16:0) + ATP => ADP + H+ + 1,2-dihexadecanoyl-sn-glycerol 3-phosphate in the cytoplasm. diacylglycerol kinase (n-C16:0) (EC 2.7.1.107), encoded by GW5_RS0120690 or WP_003092226.1. MetaNetX MNXR82117.
- 1,2-Diacyl-sn-glycerol (dihexadec-9-enoyl, n-C16:1) + ATP => ADP + H+ + 1,2-dihexadec-9-enoyl-sn-glycerol 3-phosphate in the cytoplasm. diacylglycerol kinase (n-C16:1) (EC 2.7.1.107), encoded by GW5_RS0120690 or WP_003092226.1. MetaNetX MNXR94182.
- 1,2-Diacyl-sn-glycerol (dioctadecanoyl, n-C18:0) + ATP => ADP + H+ + 1,2-dioctadecanoyl-sn-glycerol 3-phosphate in the cytoplasm. diacylglycerol kinase (n-C18:0) (EC 2.7.1.107), encoded by WP_003092226.1 or GW5_RS0120690. MetaNetX MNXR94183.
- 1,2-Diacyl-sn-glycerol (dioctadec-11-enoyl, n-C18:1) + ATP => ADP + H+ + 1,2-dioctadec-11-enoyl-sn-glycerol 3-phosphate in the cytoplasm. diacylglycerol kinase (n-C18:1) (EC 2.7.1.107), encoded by WP_003092226.1 or GW5_RS0120690. MetaNetX MNXR94184.
- (2-Aminoethyl)phosphonate + CTP + H+ => CMP-2-aminoethylphosphonate + Diphosphate in the cytoplasm. Ethanolamine-Phosphate Cytidylyltransferase (EC 2.7.7.14), encoded by GW5_RS0128615 or GW5_RS0123250.
- sn-Glycero-3-phosphocholine + H2O => Choline + Glycerol 3-phosphate + H+ in the cytoplasm. Glycerophosphodiester Phosphodiesterase (Glycerophosphocholine) (EC 3.1.4.2, 3.1.4.46), encoded by GW5_RS0117595 or WP_003102904.1 or GW5_RS0127965 or GW5_RS0113000 or GW5_RS0101790 or WP_003105190.1 or WP_003124592.1. Rhea 16064; KEGG R01030; MetaNetX MNXR100410.
- Choline + NADP+ <=> betaine aldehyde + H+ + NADPH in the cytoplasm. Choline dehydrogenase (NADP), encoded by GW5_RS0107915 or WP_009876076.1 or GW5_RS0110885 or WP_003113628.1 or GW5_RS0106455 or GW5_RS0130050 or GW5_RS0111505 or GW5_RS0131295 or GW5_RS0112615 or GW5_RS0112115 or WP_003118209.1.
- cholesterol + Phosphatidylcholine => lysophosphatidylcholine + cholesterol ester in the cytoplasm. Phosphatidylcholine:Sterol O-Acyltransferase (EC 2.3.1.43), encoded by WP_003084826.1 or GW5_RS0102565. Rhea 21207; KEGG R02114.
- 2-Acyl-Sn-Glycero-3-Phosphocholine <=> lysophosphatidylcholine in the cytoplasm. Lysolecithin 2,3-acylmutase, encoded by WP_019726923.1 or GW5_RS0127745.
- 1,2-Dianteisoheptadecanoyl-sn-glycerol + ATP => ADP + H+ + 1,2-dianteisoheptadecanoyl-sn-glycerol 3-phosphate (14-methyl-hexadecanoyl, anteiso-C17) in the cytoplasm. anteisoheptadecanoyl-Diacylglycerol kinase (EC 2.7.1.107), encoded by GW5_RS0120690 or WP_003092226.1. MetaNetX MNXR28711.
- 1,2-Dianteisopentadecanoyl-sn-glycerol + ATP => ADP + H+ + 1,2-dianteisopentadecanoyl-sn-glycerol 3-phosphate (12-methyl-tetradecanoyl, anteiso-C15) in the cytoplasm. anteisopentadecanoyl-Diacylglycerol kinase (EC 2.7.1.107), encoded by WP_003092226.1 or GW5_RS0120690. MetaNetX MNXR28714.
- 1,2-Diisoheptadecanoyl-sn-glycerol + ATP => ADP + H+ + 1,2-diisoheptadecanoyl-sn-glycerol 3-phosphate (15-methyl-hexadecanoyl, iso-C17) in the cytoplasm. isoheptadecanoyl-Diacylglycerol kinase (EC 2.7.1.107), encoded by WP_003092226.1 or GW5_RS0120690. MetaNetX MNXR28710.
- 1,2-Diisohexadecanoyl-sn-glycerol + ATP => ADP + H+ + 1,2-diisohexadecanoyl-sn-glycerol 3-phosphate (14-methyl-pentadecanoyl, iso-C16) in the cytoplasm. isohexadecanoyl-Diacylglycerol kinase (EC 2.7.1.107), encoded by WP_003092226.1 or GW5_RS0120690. MetaNetX MNXR28715.
- 1,2-Diisopentadecanoyl-sn-glycerol + ATP => ADP + H+ + 1,2-diisopentadecanoyl-sn-glycerol 3-phosphate (13-methyl-tetradecanoyl, iso-C15) in the cytoplasm. isopentadecanoyl-Diacylglycerol kinase (EC 2.7.1.107), encoded by GW5_RS0120690 or WP_003092226.1. MetaNetX MNXR28713.
- 1,2-Diisotetradecanoyl-sn-glycerol + ATP => ADP + H+ + 1,2-diisotetradecanoyl-sn-glycerol 3-phosphate (12-methyl-tridecanoyl, iso-C14) in the cytoplasm. isotetradecanoyl-Diacylglycerol kinase (EC 2.7.1.107), encoded by WP_003092226.1 or GW5_RS0120690. MetaNetX MNXR28712.
- 1-Acyl-sn-glycero-3-phosphoethanolamine (n-C12:0) + H2O => laurate + sn-Glycero-3-phosphoethanolamine + H+ in the cytoplasm. Lysophospholipase L1 (2-acylglycerophosphoethanolamine, n-C12:0) (EC 3.1.1.5), encoded by GW5_RS0119220 or GW5_RS0101585 or WP_019726603.1. MetaNetX MNXR94194.
- sn-Glycero-3-phosphoethanolamine + H2O => Ethanolamine + Glycerol 3-phosphate + H+ in the cytoplasm. Glycerophosphodiester phosphodiesterase (Glycerophosphoethanolamine) (EC 3.1.4.46), encoded by WP_003102904.1 or GW5_RS0127965 or GW5_RS0117595 or WP_003105190.1 or WP_003124592.1 or GW5_RS0113000 or GW5_RS0101790. MetaNetX MNXR2803.
- 1-Acyl-sn-glycero-3-phosphoethanolamine (n-C14:0) + H2O => sn-Glycero-3-phosphoethanolamine + H+ + tetradecanoate (n-C14:0) in the cytoplasm. Lysophospholipase L1 (2-acylglycerophosphoethanolamine, n-C14:0) (EC 3.1.1.5), encoded by WP_019726603.1 or GW5_RS0101585 or GW5_RS0119220. MetaNetX MNXR3277.
- 1-Acyl-sn-glycero-3-phosphoethanolamine (n-C14:1) + H2O => sn-Glycero-3-phosphoethanolamine + H+ + tetradecenoate (n-C14:1) in the cytoplasm. Lysophospholipase L1 (2-acylglycerophosphoethanolamine, n-C14:1) (EC 3.1.1.5), encoded by GW5_RS0101585 or WP_019726603.1 or GW5_RS0119220. MetaNetX MNXR94195.
- 1-Acyl-sn-glycero-3-phosphoethanolamine (n-C16:0) + H2O => sn-Glycero-3-phosphoethanolamine + H+ + Hexadecanoate (n-C16:0) in the cytoplasm. Lysophospholipase L1 (2-acylglycerophosphoethanolamine, n-C16:0) (EC 3.1.1.5), encoded by WP_019726603.1 or GW5_RS0101585 or GW5_RS0119220. MetaNetX MNXR3279.
- 1-Acyl-sn-glycero-3-phosphoethanolamine (n-C16:1) + H2O => sn-Glycero-3-phosphoethanolamine + H+ + Hexadecenoate (n-C16:1) in the cytoplasm. Lysophospholipase L1 (2-acylglycerophosphoethanolamine, n-C16:1) (EC 3.1.1.5), encoded by GW5_RS0119220 or GW5_RS0101585 or WP_019726603.1. MetaNetX MNXR94196.
- 1-Acyl-sn-glycero-3-phosphoethanolamine (n-C18:0) + H2O => sn-Glycero-3-phosphoethanolamine + H+ + octadecanoate (n-C18:0) in the cytoplasm. Lysophospholipase L1 (2-acylglycerophosphoethanolamine, n-C18:0) (EC 3.1.1.5), encoded by GW5_RS0101585 or WP_019726603.1 or GW5_RS0119220. MetaNetX MNXR80382.
- 1-Acyl-sn-glycero-3-phosphoethanolamine (n-C18:1) + H2O => sn-Glycero-3-phosphoethanolamine + H+ + octadecenoate (n-C18:1) in the cytoplasm. Lysophospholipase L1 (2-acylglycerophosphoethanolamine, n-C18:1) (EC 3.1.1.5), encoded by WP_019726603.1 or GW5_RS0101585 or GW5_RS0119220. MetaNetX MNXR80383.
- 1-Acyl-sn-glycero-3-phosphoglycerol (n-C12:0) + H2O => laurate + Glycerophosphoglycerol + H+ in the cytoplasm. Lysophospholipase L1 (2-acylglycerophosphoglycerol, n-C12:0) (EC 3.1.1.5), encoded by GW5_RS0101585 or WP_019726603.1 or GW5_RS0119220. MetaNetX MNXR94197.
- Glycerophosphoglycerol + H2O => Glycerol 3-phosphate + Glycerol + H+ in the cytoplasm. Glycerophosphodiester phosphodiesterase (Glycerophosphoglycerol) (EC 3.1.4.46), encoded by WP_003124592.1 or WP_003105190.1 or GW5_RS0101790 or GW5_RS0113000 or GW5_RS0127965 or WP_003102904.1 or GW5_RS0117595. MetaNetX MNXR69183.
- 1-Acyl-sn-glycero-3-phosphoglycerol (n-C14:0) + H2O => Glycerophosphoglycerol + H+ + tetradecanoate (n-C14:0) in the cytoplasm. Lysophospholipase L1 (2-acylglycerophosphoglycerol, n-C14:0) (EC 3.1.1.5), encoded by GW5_RS0119220 or GW5_RS0101585 or WP_019726603.1. MetaNetX MNXR94198.
- 1-Acyl-sn-glycero-3-phosphoglycerol (n-C14:1) + H2O => Glycerophosphoglycerol + H+ + tetradecenoate (n-C14:1) in the cytoplasm. Lysophospholipase L1 (2-acylglycerophosphoglycerol, n-C14:1) (EC 3.1.1.5), encoded by GW5_RS0101585 or WP_019726603.1 or GW5_RS0119220. MetaNetX MNXR94199.
- 1-Acyl-sn-glycero-3-phosphoglycerol (n-C16:0) + H2O => Glycerophosphoglycerol + H+ + Hexadecanoate (n-C16:0) in the cytoplasm. Lysophospholipase L1 (2-acylglycerophosphoglycerol, n-C16:0) (EC 3.1.1.5), encoded by GW5_RS0119220 or GW5_RS0101585 or WP_019726603.1. MetaNetX MNXR94200.
- 1-Acyl-sn-glycero-3-phosphoglycerol (n-C16:1) + H2O => Glycerophosphoglycerol + H+ + Hexadecenoate (n-C16:1) in the cytoplasm. Lysophospholipase L1 (2-acylglycerophosphoglycerol, n-C16:1) (EC 3.1.1.5), encoded by GW5_RS0119220 or GW5_RS0101585 or WP_019726603.1. MetaNetX MNXR94201.
- 1-Acyl-sn-glycero-3-phosphoglycerol (n-C18:0) + H2O => Glycerophosphoglycerol + H+ + octadecanoate (n-C18:0) in the cytoplasm. Lysophospholipase L1 (2-acylglycerophosphoglycerol, n-C18:0) (EC 3.1.1.5), encoded by GW5_RS0119220 or GW5_RS0101585 or WP_019726603.1. MetaNetX MNXR94202.
- 1-Acyl-sn-glycero-3-phosphoglycerol (n-C18:1) + H2O => Glycerophosphoglycerol + H+ + octadecenoate (n-C18:1) in the cytoplasm. Lysophospholipase L1 (2-acylglycerophosphoglycerol, n-C18:1) (EC 3.1.1.5), encoded by GW5_RS0101585 or WP_019726603.1 or GW5_RS0119220. MetaNetX MNXR69346.
- 2-dodecanoyl-sn-glycerol 3-phosphate + H2O => laurate + Glycerol 3-phosphate + 2 H+ in the cytoplasm. Lysophospholipase L2 (2-acylglycerophosphotidate, n-C12:0) (EC 3.1.1.5), encoded by GW5_RS0119220 or GW5_RS0101585 or WP_019726603.1. MetaNetX MNXR69347.
- 2-tetradecanoyl-sn-glycerol 3-phosphate + H2O => Glycerol 3-phosphate + 2 H+ + tetradecanoate (n-C14:0) in the cytoplasm. Lysophospholipase L2 (2-acylglycerophosphotidate, n-C14:0) (EC 3.1.1.5), encoded by GW5_RS0119220 or GW5_RS0101585 or WP_019726603.1. MetaNetX MNXR69348.
- 2-tetradec-7-enoyl-sn-glycerol 3-phosphate + H2O => Glycerol 3-phosphate + 2 H+ + tetradecenoate (n-C14:1) in the cytoplasm. Lysophospholipase L2 (2-acylglycerophosphotidate, n-C14:1) (EC 3.1.1.5), encoded by WP_019726603.1 or GW5_RS0101585 or GW5_RS0119220. MetaNetX MNXR69349.
- 2-hexadecanoyl-sn-glycerol 3-phosphate + H2O => Glycerol 3-phosphate + 2 H+ + Hexadecanoate (n-C16:0) in the cytoplasm. Lysophospholipase L2 (2-acylglycerophosphotidate, n-C16:0) (EC 3.1.1.5), encoded by GW5_RS0119220 or GW5_RS0101585 or WP_019726603.1. MetaNetX MNXR83224.
- 2-hexadec-9-enoyl-sn-glycerol 3-phosphate + H2O => Glycerol 3-phosphate + 2 H+ + Hexadecenoate (n-C16:1) in the cytoplasm. Lysophospholipase L2 (2-acylglycerophosphotidate, n-C16:1) (EC 3.1.1.5), encoded by GW5_RS0119220 or WP_019726603.1 or GW5_RS0101585. MetaNetX MNXR80385.
- 2-octadecanoyl-sn-glycerol 3-phosphate + H2O => Glycerol 3-phosphate + 2 H+ + octadecanoate (n-C18:0) in the cytoplasm. Lysophospholipase L2 (2-acylglycerophosphotidate, n-C18:0) (EC 3.1.1.5), encoded by GW5_RS0119220 or GW5_RS0101585 or WP_019726603.1. MetaNetX MNXR83225.
- 2-octadec-11-enoyl-sn-glycerol 3-phosphate + H2O => Glycerol 3-phosphate + 2 H+ + octadecenoate (n-C18:1) in the cytoplasm. Lysophospholipase L2 (2-acylglycerophosphotidate, n-C18:1) (EC 3.1.1.5), encoded by GW5_RS0119220 or GW5_RS0101585 or WP_019726603.1. MetaNetX MNXR69352.
- 2-Acyl-sn-glycero-3-phosphoethanolamine (n-C12:0) + H2O => laurate + sn-Glycero-3-phosphoethanolamine + H+ in the cytoplasm. Lysophospholipase L2 (2-acylglycerophosphoethanolamine, n-C12:0) (EC 3.1.1.5), encoded by WP_019726603.1 or GW5_RS0101585 or GW5_RS0119220. MetaNetX MNXR94217.
- 2-Acyl-sn-glycero-3-phosphoethanolamine (n-C14:0) + H2O => sn-Glycero-3-phosphoethanolamine + H+ + tetradecanoate (n-C14:0) in the cytoplasm. Lysophospholipase L2 (2-acylglycerophosphoethanolamine, n-C14:0) (EC 3.1.1.5), encoded by GW5_RS0101585 or WP_019726603.1 or GW5_RS0119220. MetaNetX MNXR3312.
- 2-Acyl-sn-glycero-3-phosphoethanolamine (n-C14:1) + H2O => sn-Glycero-3-phosphoethanolamine + H+ + tetradecenoate (n-C14:1) in the cytoplasm. Lysophospholipase L2 (2-acylglycerophosphoethanolamine, n-C14:1) (EC 3.1.1.5), encoded by GW5_RS0101585 or WP_019726603.1 or GW5_RS0119220. MetaNetX MNXR94218.
- 2-Acyl-sn-glycero-3-phosphoethanolamine (n-C16:0) + H2O => sn-Glycero-3-phosphoethanolamine + H+ + Hexadecanoate (n-C16:0) in the cytoplasm. Lysophospholipase L2 (2-acylglycerophosphoethanolamine, n-C16:0) (EC 3.1.1.5), encoded by GW5_RS0101585 or WP_019726603.1 or GW5_RS0119220. MetaNetX MNXR69370.
- 2-Acyl-sn-glycero-3-phosphoethanolamine (n-C16:1) + H2O => sn-Glycero-3-phosphoethanolamine + H+ + Hexadecenoate (n-C16:1) in the cytoplasm. Lysophospholipase L2 (2-acylglycerophosphoethanolamine, n-C16:1) (EC 3.1.1.5), encoded by WP_019726603.1 or GW5_RS0101585 or GW5_RS0119220. MetaNetX MNXR94219.
- 2-Acyl-sn-glycero-3-phosphoethanolamine (n-C18:0) + H2O => sn-Glycero-3-phosphoethanolamine + H+ + octadecanoate (n-C18:0) in the cytoplasm. Lysophospholipase L2 (2-acylglycerophosphoethanolamine, n-C18:0) (EC 3.1.1.5), encoded by GW5_RS0119220 or WP_019726603.1 or GW5_RS0101585. MetaNetX MNXR69371.
- 2-Acyl-sn-glycero-3-phosphoethanolamine (n-C18:1) + H2O => sn-Glycero-3-phosphoethanolamine + H+ + octadecenoate (n-C18:1) in the cytoplasm. Lysophospholipase L2 (2-acylglycerophosphoethanolamine, n-C18:1) (EC 3.1.1.5), encoded by WP_019726603.1 or GW5_RS0101585 or GW5_RS0119220. MetaNetX MNXR94220.
- 2-Acyl-sn-glycero-3-phosphoglycerol (n-C12:0) + H2O => laurate + Glycerophosphoglycerol + H+ in the cytoplasm. Lysophospholipase L2 (2-acylglycerophosphoglycerol, n-C12:0) (EC 3.1.1.5), encoded by GW5_RS0119220 or WP_019726603.1 or GW5_RS0101585. MetaNetX MNXR94221.
- 2-Acyl-sn-glycero-3-phosphoglycerol (n-C14:0) + H2O => Glycerophosphoglycerol + H+ + tetradecanoate (n-C14:0) in the cytoplasm. Lysophospholipase L2 (2-acylglycerophosphoglycerol, n-C14:0) (EC 3.1.1.5), encoded by WP_019726603.1 or GW5_RS0101585 or GW5_RS0119220. MetaNetX MNXR94222.
- 2-Acyl-sn-glycero-3-phosphoglycerol (n-C14:1) + H2O => Glycerophosphoglycerol + H+ + tetradecenoate (n-C14:1) in the cytoplasm. Lysophospholipase L2 (2-acylglycerophosphoglycerol, n-C14:1) (EC 3.1.1.5), encoded by GW5_RS0119220 or WP_019726603.1 or GW5_RS0101585. MetaNetX MNXR94223.
- 2-Acyl-sn-glycero-3-phosphoglycerol (n-C16:0) + H2O => Glycerophosphoglycerol + H+ + Hexadecanoate (n-C16:0) in the cytoplasm. Lysophospholipase L2 (2-acylglycerophosphoglycerol, n-C16:0) (EC 3.1.1.5), encoded by GW5_RS0119220 or GW5_RS0101585 or WP_019726603.1. MetaNetX MNXR94224.
- 2-Acyl-sn-glycero-3-phosphoglycerol (n-C16:1) + H2O => Glycerophosphoglycerol + H+ + Hexadecenoate (n-C16:1) in the cytoplasm. Lysophospholipase L2 (2-acylglycerophosphoglycerol, n-C16:1) (EC 3.1.1.5), encoded by GW5_RS0119220 or GW5_RS0101585 or WP_019726603.1. MetaNetX MNXR94225.
- 2-Acyl-sn-glycero-3-phosphoglycerol (n-C18:0) + H2O => Glycerophosphoglycerol + H+ + octadecanoate (n-C18:0) in the cytoplasm. Lysophospholipase L2 (2-acylglycerophosphoglycerol, n-C18:0) (EC 3.1.1.5), encoded by WP_019726603.1 or GW5_RS0101585 or GW5_RS0119220. MetaNetX MNXR94226.
- 2-Acyl-sn-glycero-3-phosphoglycerol (n-C18:1) + H2O => Glycerophosphoglycerol + H+ + octadecenoate (n-C18:1) in the cytoplasm. Lysophospholipase L2 (2-acylglycerophosphoglycerol, n-C18:1) (EC 3.1.1.5), encoded by GW5_RS0119220 or WP_019726603.1 or GW5_RS0101585. MetaNetX MNXR94227.
- H2O + Serine phosphoethanolamine <=> O-phosphonatoethanaminium(1-) + H+ + L-serine in the cytoplasm. Serine-phosphoethanolamine ethanolaminephosphohydrolase, encoded by GW5_RS0128885.
- CTP + O-phosphonatoethanaminium(1-) + H+ => CDP-ethanolamine(1-) + Diphosphate in the cytoplasm. Phosphoethanolamine Cytidyltransferase (EC 2.7.7.14), encoded by GW5_RS0123250 or GW5_RS0128615. Rhea 24595; KEGG R02038; MetaNetX MNXR102498.
- 1-alkyl 2-acylglycerol + CDP-ethanolamine(1-) + H+ => 1-alkyl 2-acylglycerol 3-phosphoethanolamine + CMP + H2O in the cytoplasm. Alkyl Acylglycerol Phosphoethanolamine Transferase, encoded by WP_003094129.1 or GW5_RS0125365.
- S-Adenosyl-L-methionine + O-phosphonatoethanaminium(1-) <=> N-methylethanolaminium phosphate(1-) + S-Adenosyl-L-homocysteine + H+ in the cytoplasm. S-Adenosyl-L-Methionine:Ethanolamine-Phosphate N-Methyltransferase (EC 2.1.1.103), encoded by WP_019725745.1. KEGG R02037; MetaNetX MNXR105345.
- N-methylethanolaminium phosphate(1-) + CTP + H+ <=> CDP-N-methylethanolamine + Diphosphate in the cytoplasm. CTP:N-methylethanolamine-phosphate cytidylyltransferase, encoded by WP_003092359.1 or GW5_RS0120840.

Subsystem: Glycerophospholipid metabolism